One subsystem of AGORA2 Salmonella enterica subsp enterica serovar Enteritidis str 648901 1 17, a genome-scale metabolic model of Salmonella enterica subsp enterica serovar Enteritidis str 648901 1 17, version 2.01: 30 reactions and 30 genes.

- D-Arabinose 5-phosphate + H2O + Phosphoenolpyruvate <-> 3-Deoxy-D-manno-octulosonate 8-phosphate + phosphate in the cytosol. 3-deoxy-D-manno-octulosonic-acid 8-phosphate synthease, reversible (EC 2.5.1.55), encoded by SEEE1616_RS33340.
- H2O + 3-Deoxy-D-manno-octulosonate 8-phosphate -> 3-Deoxy-D-manno-2-octulosonate + phosphate in the cytosol. 3-deoxy-manno-octulosonate-8-phosphatase (EC 3.1.3.45), encoded by SEEE1616_RS41835 or WP_000030032.1.
- CTP + 3-Deoxy-D-manno-2-octulosonate -> CMP-3-deoxy-D-manno-octulosonate + Diphosphate in the cytosol. 3-deoxy-manno-octulosonate cytidylyltransferase (EC 2.7.7.38), encoded by (WP_000011576.1 or SEEE1616_RS38370) or (WP_000922422.1 or SEEE1616_RS35255).
- CMP-3-deoxy-D-manno-octulosonate + KDO-lipid IV(A) <-> CMP + H+ + KDO(2)-lipid IV(A) in the cytosol. 3-deoxy-D-manno-octulosonic acid transferase (EC 2.4.99.13), no gene assigned.
- Dodecanoyl-ACP (n-C12:0ACP) + KDO(2)-lipid IV(A) -> acyl carrier protein + KDO(2)-lipid IV(A) with laurate in the cytosol. Endotoxin Synthesis (lauroyl transferase) (EC 2.3.1.-), encoded by WP_000163977.1 or SEEE1616_RS25865 or SEEE1616_RS28790 or SEEE1616_RS43520.
- KDO(2)-lipid IV(A) with laurate + Myristoyl-ACP (n-C14:0ACP) -> acyl carrier protein + KDO(2)-lipid (A) in the cytosol. Endotoxin Synthesis (myristoyl transferase) (EC 2.3.1.-), encoded by WP_000448401.1.
- ADP-L-glycero-D-manno-heptose + KDO(2)-lipid (A) -> ADP + H+ + heptosyl-kdo2-lipidA in the cytosol. heptosyltransferase I (LPS core synthesis) (EC 2.4.1.-), encoded by SEEE1616_RS30325.
- ADP-L-glycero-D-manno-heptose + heptosyl-kdo2-lipidA -> ADP + H+ + heptosyl-heptosyl-kdo2-lipidA in the cytosol. heptosyltransferase II (LPS core synthesis) (EC 2.4.1.-), encoded by SEEE1616_RS30330.
- ATP + heptosyl-heptosyl-kdo2-lipidA -> ADP + H+ + phospho-heptosyl-heptosyl-kdo2-lipidA in the cytosol. LPS heptose kinase I (LPS core synthesis) (EC 2.7.1.166), encoded by SEEE1616_RS30290.
- ADP-L-glycero-D-manno-heptose + phospho-heptosyl-heptosyl-kdo2-lipidA -> ADP + H+ + heptosyl-phospho-heptosyl-heptosyl-kdo2-lipidA in the cytosol. heptosyltransferase III (LPS core synthesis) (EC 2.4.1.-), encoded by SEEE1616_RS30280.
- ATP + heptosyl-phospho-heptosyl-heptosyl-kdo2-lipidA -> ADP + H+ + phospho-heptosyl-phospho-heptosyl-heptosyl-kdo2-lipidA in the cytosol. LPS heptose kinase II (LPS core synthesis) (EC 2.7.1.167), encoded by SEEE1616_RS30310.
- CMP-3-deoxy-D-manno-octulosonate + phospho-heptosyl-phospho-heptosyl-heptosyl-kdo2-lipidA -> CMP + H+ + kdo-phospho-heptosyl-phospho-heptosyl-heptosyl-kdo2-lipidA in the cytosol. 3-deoxy-D-manno-octulosonic acid transferase III (LPS core biosynthesis) (EC 2.4.99.12), encoded by SEEE1616_RS30315.
- dTDP-L-rhamnose + kdo-phospho-heptosyl-phospho-heptosyl-heptosyl-kdo2-lipidA -> dTDP + H+ + inner core oligosaccharide lipid A (E coli) in the cytosol. rhamnosyltransferase I (LPS core biosynthesis) (EC 2.4.1.-), no gene assigned.
- inner core oligosaccharide lipid A (E coli) + UDPglucose -> glucosyl-inner core oligosaccharide lipid A + H+ + UDP in the cytosol. glucosyltransferase I (LPS core synthesis) (EC 2.4.1.-), encoded by SEEE1616_RS30285.
- glucosyl-inner core oligosaccharide lipid A + UDPglucose -> galactosyl-glucosyl-inner core oligosaccharide lipid A + H+ + UDP in the cytosol. galactosyltransferase I (LPS core synthesis) (EC 2.4.1.-), encoded by SEEE1616_RS30295.
- galactosyl-glucosyl-inner core oligosaccharide lipid A + UDPglucose -> glucosyl-galactosyl-glucosyl-inner core oligosaccharide lipid A + H+ + UDP in the cytosol. glucosyltransferase II (LPS core synthesis) (EC 2.4.1.-), no gene assigned.
- glucosyl-galactosyl-glucosyl-inner core oligosaccharide lipid A + UDPglucose -> glucosyl-glucosyl-galactosyl-glucosyl-inner core oligosaccharide lipid A + H+ + UDP in the cytosol. glucosyltransferase III (LPS core synthesis) (EC 2.4.1.-), no gene assigned.
- ADP-L-glycero-D-manno-heptose + glucosyl-glucosyl-galactosyl-glucosyl-inner core oligosaccharide lipid A -> ADP + core oligosaccharide lipid A + H+ in the cytosol. heptosyltransferase IV (LPS core synthesis) (EC 2.4.1.56), encoded by SEEE1616_RS30320.
- CMP-3-deoxy-D-manno-octulosonate + 2,3,23-Tetrakis(beta-hydroxymyristoyl)-D-glucosaminyl-1,6-beta-D-glucosamine 1,4-bisphosphate -> CMP + H+ + KDO-lipid IV(A) in the cytosol. 3-deoxy-D-manno-octulosonic acid transferase (EC 2.4.99.12), no gene assigned.
- Sedoheptulose 7-phosphate <-> D-Glycero-D-manno-heptose 7-phosphate in the cytosol. sedoheptulose 7-phosphate isomerase (reversible) (EC 5.3.1.-), no gene assigned.
- ATP + D-Glycero-D-manno-heptose 7-phosphate -> ADP + D-Glycero-D-manno-heptose 1,7-bisphosphate + H+ in the cytosol. D-glycero-D-manno-heptose 7-phosphate kinase (EC 2.7.1.167, 2.7.7.70), no gene assigned.
- D-Glycero-D-manno-heptose 1,7-bisphosphate + H2O -> D-Glycero-D-manno-heptose 1-phosphate + phosphate in the cytosol. D-glycero-D-manno-heptose 1,7-bisphosphate phosphatase (EC 3.1.3.82, 3.1.3.83), encoded by SEEE1616_RS35375.
- ATP + D-Glycero-D-manno-heptose 1-phosphate + H+ -> ADP-D-glycero-D-manno-heptose + Diphosphate in the cytosol. D-glycero-D-manno-hepose 1-phosphate adenyltransferase (EC 2.7.1.167, 2.7.7.70), no gene assigned.
- ADP-D-glycero-D-manno-heptose -> ADP-L-glycero-D-manno-heptose in the cytosol. ADP-D-glycero-D-manno-heptose epimerase (EC 5.1.3.20), encoded by SEEE1616_RS30335.
- dTDP-4-dehydro-6-deoxy-L-mannose(2-) + H+ + NADPH <-> dTDP-L-rhamnose + NADP+ in the cytosol. dTDP-4-dehydrorhamnose reductase, reversible (EC 1.1.1.133), encoded by SEEE1616_RS43270 or SEEE1616_RS43270.
- H2O + UDP-3-O-(3-hydroxytetradecanoyl)-N-acetylglucosamine -> Acetate + UDP-3-O-(3-hydroxytetradecanoyl)-D-glucosamine in the cytosol. UDP-3-O-acetylglucosamine deacetylase (EC 3.5.1.108), encoded by SEEE1616_RS40790 or WP_000595487.1.
- (R)-3-Hydroxytetradecanoyl-[acyl-carrier protein] + UDP-3-O-(3-hydroxytetradecanoyl)-D-glucosamine -> acyl carrier protein + H+ + UDP-2,3-bis(3-hydroxytetradecanoyl)glucosamine in the cytosol. UDP-3-O-(3-hydroxymyristoyl)glucosamine acyltransferase (EC 2.3.1.191), encoded by SEEE1616_RS35275.
- 2,3-Bis(3-hydroxytetradecanoyl)-beta-D-glucosaminyl 1-phosphate + UDP-2,3-bis(3-hydroxytetradecanoyl)glucosamine -> H+ + Lipid A Disaccharide + UDP in the cytosol. Lipid A disaccaride synthase (EC 2.4.1.182), no gene assigned.
- ATP + Lipid A Disaccharide -> ADP + H+ + 2,3,23-Tetrakis(beta-hydroxymyristoyl)-D-glucosaminyl-1,6-beta-D-glucosamine 1,4-bisphosphate in the cytosol. Tetraacyldisaccharide 4kinase (EC 2.7.1.130), encoded by SEEE1616_RS38360 or WP_000561676.1.
- H2O + UDP-2,3-bis(3-hydroxytetradecanoyl)glucosamine -> 2 H+ + 2,3-Bis(3-hydroxytetradecanoyl)-beta-D-glucosaminyl 1-phosphate + UMP in the cytosol. UDP-sugar hydrolase (EC 3.6.1.45), encoded by SEEE1616_RS29270.

Genes: SEEE1616_RS30335, WP_000163977.1, SEEE1616_RS25865, SEEE1616_RS28790, SEEE1616_RS43520, WP_000448401.1, SEEE1616_RS30295, SEEE1616_RS30285, SEEE1616_RS35375, SEEE1616_RS30290, SEEE1616_RS30310, SEEE1616_RS30325, SEEE1616_RS30330, SEEE1616_RS30280, SEEE1616_RS30320, WP_000011576.1, SEEE1616_RS38370, WP_000922422.1, SEEE1616_RS35255, SEEE1616_RS41835, WP_000030032.1, SEEE1616_RS33340, SEEE1616_RS30315, SEEE1616_RS43270, SEEE1616_RS38360, WP_000561676.1, SEEE1616_RS35275, SEEE1616_RS40790, WP_000595487.1, SEEE1616_RS29270

Subsystem: Lipopolysaccharide biosynthesis